NAD salvage pathway III (to nicotinamide riboside) in an organism or community that the file does not name
Subsystem of GCA_003269275.1 (dienerlab/2026_strain_course), a genome-scale metabolic model of an organism or community that the file does not name. It holds 17 reactions and 2 genes.

- H2O + NAD => 2 H+ + AMP + Nicotinamide ribonucleotide in the cytosol. NAD+ phosphohydrolase (EC 3.6.1.23, 3.6.1.9), encoded by QLTS01000002_1_16.
- H2O + Nicotinamide ribonucleotide => Phosphate + N-Ribosylnicotinamide in the cytosol. Nicotinamide ribonucleotide phosphohydrolase (EC 3.1.3.5), encoded by QLTS01000009_1_124.
- H2O + AMP => Phosphate + Adenosine in the cytosol. Adenosine 5'-monophosphate phosphohydrolase (EC 3.1.3.5), encoded by QLTS01000009_1_124.
- H2O + CMP => Phosphate + Cytidine in the cytosol. Cytidine-5'-monophosphate phosphohydrolase (EC 3.1.3.5), encoded by QLTS01000009_1_124.
- H2O + UMP => Phosphate + Uridine in the cytosol. Uridine 5'-monophosphate phosphohydrolase (EC 3.1.3.5), encoded by QLTS01000009_1_124.
- H2O + IMP => Phosphate + Inosine in the cytosol. Inosine 5'-monophosphate phosphohydrolase (EC 3.1.3.5), encoded by QLTS01000009_1_124.
- H2O + GMP => Phosphate + Guanosine in the cytosol. Guanosine 5'-monophosphate phosphohydrolase (EC 3.1.3.5), encoded by QLTS01000009_1_124.
- H2O + dTMP => Phosphate + Thymidine in the cytosol. Thymidylate 5'-phosphohydrolase (EC 3.1.3.5), encoded by QLTS01000009_1_124.
- H2O + dCMP => Phosphate + Deoxycytidine in the cytosol. 2'-Deoxycytidine 5'-monophosphate phosphohydrolase (EC 3.1.3.5), encoded by QLTS01000009_1_124.
- H2O + dGMP => Phosphate + Deoxyguanosine in the cytosol. 2'-Deoxyguanosine 5'-monophosphate phosphohydrolase (EC 3.1.3.5), encoded by QLTS01000009_1_124.
- H2O + dAMP => Phosphate + Deoxyadenosine in the cytosol. 2'-Deoxyadenosine 5'-monophosphate phosphohydrolase (EC 3.1.3.5), encoded by QLTS01000009_1_124.
- H2O + dUMP => Phosphate + Deoxyuridine in the cytosol. 2'-Deoxyuridine 5'-monophosphate phosphohydrolase (EC 3.1.3.5), encoded by QLTS01000009_1_124.
- H2O + XMP => Phosphate + Xanthosine in the cytosol. Xanthosine 5'-phosphate phosphohydrolase (EC 3.1.3.5), encoded by QLTS01000009_1_124.
- H2O + Deamido-NAD => 2 H+ + AMP + Nicotinate ribonucleotide in the cytosol. Deamino-NAD+ nucleotidohydrolase (EC 3.6.1.23, 3.6.1.9), encoded by QLTS01000002_1_16.
- H2O + Nicotinate ribonucleotide => Phosphate + Nicotinate D-ribonucleoside in the cytosol. Nicotinate D-ribonucleotide phosphohydrolase (EC 3.1.3.5), encoded by QLTS01000009_1_124.
- H2O + 5'-Ribonucleotide => Phosphate + H+ + Ribonucleoside in the cytosol. 5'-ribonucleotide phosphohydrolase (EC 3.1.3.5), encoded by QLTS01000009_1_124.
- H2O + dIMP => Phosphate + Deoxyinosine in the cytosol. 5'-nucleotidase (dIMP) (EC 3.1.3.5), encoded by QLTS01000009_1_124.

Genes: QLTS01000002_1_16, QLTS01000009_1_124